Sphingolipid metabolism in Fusobacterium gonidiaformans (metagenomic species pangenome msp_1081)
Subsystem of Gut microbiome atlas model msp_1081, a genome-scale metabolic model of Fusobacterium gonidiaformans (metagenomic species pangenome msp_1081). It holds 3 reactions.
The model file names no subsystems; reactions are grouped by the subsystem or pathway that their identifiers have in BiGG, VMH, KEGG or MetaCyc, so a group may be only a fragment of its pathway.

- H2O + LacCer => beta D-Galactose + Glucocerebroside in the cytosol. beta-D-Galactosyl-1,4-beta-D-glucosylceramide galactohydrolase (EC 3.2.1.23), no gene assigned.
- H2O + LacCer => Galactose + Glucocerebroside in the cytosol. beta-D-Galactosyl-1,4-beta-D-glucosylceramide galactohydrolase (EC 3.2.1.23), no gene assigned.
- H2O + Digalactosylceramide => Galactose + Cerebroside in the cytosol. Digalactosylceramide galactohydrolase (EC 3.2.1.22), no gene assigned.